# Cardiolipin Biosynthesis CL(18:0/16:1(9Z)/18:4(6Z,9Z,12Z,15Z)/18:2(9Z,12Z)) (SMP0212253)

Organism: Homo sapiens
Category: Metabolite Pathway / Metabolic

## Summary
Cardiolipin (CL) is an important component of the inner mitochondrial membrane where it constitutes about 20% of the total lipid composition. It is essential for the optimal function of numerous enzymes that are involved in mitochondrial energy metabolism (Wikipedia). Cardiolipin biosynthesis occurs mainly in the mitochondria, but there also exists an alternative synthesis route for CDP-diacylglycerol that takes place in the endoplasmic reticulum. This second route may supplement this pathway. All membrane-localized enzymes are coloured dark green in the image. First, dihydroxyacetone phosphate (or glycerone phosphate) from glycolysis is used by the cytosolic enzyme glycerol-3-phosphate dehydrogenase [NAD(+)] to synthesize sn-glycerol 3-phosphate. Second, the mitochondrial outer membrane enzyme glycerol-3-phosphate acyltransferase esterifies an acyl-group to the sn-1 position of sn-glycerol 3-phosphate to form 1-acyl-sn-glycerol 3-phosphate (lysophosphatidic acid or LPA). Third, the enzyme 1-acyl-sn-glycerol-3-phosphate acyltransferase converts LPA into phosphatidic acid (PA or 1,2-diacyl-sn-glycerol 3-phosphate) by esterifying an acyl-group to the sn-2 position of the glycerol backbone. PA is then transferred to the inner mitochondrial membrane to continue cardiolipin synthesis. Fourth, magnesium-dependent phosphatidate cytidylyltransferase catalyzes the conversion of PA into CDP-diacylglycerol. Fifth, CDP-diacylglycerol--glycerol-3-phosphate 3-phosphatidyltransferase synthesizes phosphatidylglycerophosphate (PGP). Sixth, phosphatidylglycerophosphatase and protein-tyrosine phosphatase dephosphorylates PGP to form phosphatidylglycerol (PG). Last, cardiolipin synthase catalyzes the synthesis of cardiolipin by transferring a phosphatidyl group from a second CDP-diacylglycerol to PG. It requires a divalent metal cation cofactor.

## Reactions among these elements
1. Dihydroxyacetone phosphate + NADH => Glycerol 3-phosphate + NAD; catalyst: Glycerol-3-phosphate dehydrogenase [NAD(+)], cytoplasmic (GPD1)
2. LysoPA(18:0/0:0) + Palmitoleyl-CoA => PA(18:0/16:1(9Z)) + Coenzyme A; catalyst: 1-Acyl-sn-glycerol-3-phosphate acyltransferase epsilon (AGPAT5)
3. Cytidine triphosphate + PA(18:0/16:1(9Z)) => Pyrophosphate + CDP-DG(18:0/16:1(9Z)); catalyst: Phosphatidate cytidylyltransferase 2 (CDS2)
4. CDP-DG(18:0/16:1(9Z)) + Glycerol 3-phosphate => PGP(18:0/16:1(9Z)) + Cytidine monophosphate; catalyst: CDP-diacylglycerol--glycerol-3-phosphate 3-phosphatidyltransferase, mitochondrial (PGS1)

## Proteins
Glycerol-3-phosphate dehydrogenase [NAD(+)], cytoplasmic (GPD1, P21695); 1-Acyl-sn-glycerol-3-phosphate acyltransferase epsilon (AGPAT5, Q9NUQ2); Phosphatidate cytidylyltransferase 2 (CDS2, O95674); CDP-diacylglycerol--glycerol-3-phosphate 3-phosphatidyltransferase, mitochondrial (PGS1, Q32NB8); Phosphatidylglycerophosphatase and protein-tyrosine phosphatase 1 (PTPMT1, Q8WUK0); Cardiolipin synthase (CRLS1, Q9UJA2); Glycerol-3-phosphate acyltransferase

## Genes in the diagram
GPAM

## Metabolites
CDP-DG(18:0/16:1(9Z)); Coenzyme A; Cytidine monophosphate; Cytidine triphosphate; Dihydroxyacetone phosphate; Glycerol 3-phosphate; Heptadecanoyl-CoA; Hydrogen Ion; LysoPA(18:0/0:0); NAD; NADH; PA(18:0/16:1(9Z)); Palmitoleyl-CoA; PG(16:0/16:0); PGP(18:0/16:1(9Z)); Phosphate; Pyrophosphate; Water

## References
PMID 16678169, PMID 21173190, PMID 22409430, PMID 16460752, PMID 24549054, PMID 7772607, PMID 14702039, PMID 17974005